Cardiolipin Biosynthesis CL(i-15:0/i-16:0/i-17:0/23:0) (PW604490)

Organism: Bos taurus
Category: Metabolic
Propagated by homology from PW466057

Summary:
Cardiolipin (CL) is an important component of the inner mitochondrial membrane where it constitutes about 20% of the total lipid composition. It is essential for the optimal function of numerous enzymes that are involved in mitochondrial energy metabolism (Wikipedia). Cardiolipin biosynthesis occurs mainly in the mitochondria, but there also exists an alternative synthesis route for CDP-diacylglycerol that takes place in the endoplasmic reticulum. This second route may supplement this pathway. All membrane-localized enzymes are coloured dark green in the image. First, dihydroxyacetone phosphate (or glycerone phosphate) from glycolysis is used by the cytosolic enzyme glycerol-3-phosphate dehydrogenase [NAD(+)] to synthesize sn-glycerol 3-phosphate. Second, the mitochondrial outer membrane enzyme glycerol-3-phosphate acyltransferase esterifies an acyl-group to the sn-1 position of sn-glycerol 3-phosphate to form 1-acyl-sn-glycerol 3-phosphate (lysophosphatidic acid or LPA). Third, the enzyme 1-acyl-sn-glycerol-3-phosphate acyltransferase converts LPA into phosphatidic acid (PA or 1,2-diacyl-sn-glycerol 3-phosphate) by esterifying an acyl-group to the sn-2 position of the glycerol backbone. PA is then transferred to the inner mitochondrial membrane to continue cardiolipin synthesis. Fourth, magnesium-dependent phosphatidate cytidylyltransferase catalyzes the conversion of PA into CDP-diacylglycerol. Fifth, CDP-diacylglycerol--glycerol-3-phosphate 3-phosphatidyltransferase synthesizes phosphatidylglycerophosphate (PGP). Sixth, phosphatidylglycerophosphatase and protein-tyrosine phosphatase dephosphorylates PGP to form phosphatidylglycerol (PG). Last, cardiolipin synthase catalyzes the synthesis of cardiolipin by transferring a phosphatidyl group from a second CDP-diacylglycerol to PG. It requires a divalent metal cation cofactor.

Reactions among these elements:
1. Dihydroxyacetone phosphate + NADH => Glycerol 3-phosphate + NAD; catalyst: Glycerol-3-phosphate dehydrogenase [NAD(+)], cytoplasmic (GPD1)
2. Isopentadecanoyl-CoA + Glycerol 3-phosphate => Coenzyme A + LysoPA(i-15:0/0:0); catalyst: Glycerol-3-phosphate acyltransferase

Proteins:
Glycerol-3-phosphate dehydrogenase [NAD(+)], cytoplasmic (GPD1, Q5EA88); Glycerol-3-phosphate dehydrogenase [NAD(+)], cytoplasmic (GPD1, Q2HJE6); Phosphatidate cytidylyltransferase 2 (CDS2, A0JNC1); CDP-diacylglycerol--glycerol-3-phosphate 3-phosphatidyltransferase, mitochondrial (PGS1, Q2KJ28); Glycerol-3-phosphate acyltransferase; 1-Acyl-sn-glycerol-3-phosphate acyltransferase epsilon; Phosphatidylglycerophosphatase and protein-tyrosine phosphatase 1; Cardiolipin synthase

Genes in the diagram:
GPAM, AGPAT4, PTPMT1, CRLS1

Metabolites:
CDP-DG(i-15:0/i-16:0); Coenzyme A; Cytidine monophosphate; Cytidine triphosphate; Dihydroxyacetone phosphate; Glycerol 3-phosphate; Hydrogen Ion; Isohexadecanoyl-CoA; Isopentadecanoyl-CoA; LysoPA(i-15:0/0:0); NAD; NADH; PG(16:0/16:0); Phosphate; Pyrophosphate; Water